One subsystem of Lactobacillus intestinalis DSM 6629 (Tjmoutinho/Lactobacillus), a genome-scale metabolic model of Lactobacillus intestinalis DSM 6629: 5 reactions and 2 genes.
The model file names no subsystems; reactions are grouped by the subsystem or pathway that their identifiers have in BiGG, VMH, KEGG or MetaCyc, so a group may be only a fragment of its pathway.

reaction | equation | compartment | EC | gene rule | PMID
5-Hydroxykynurenamine decarboxy-lyase | CO2 + 5-Hydroxykynurenamine <=> H+ + 5-Hydroxykynurenine | cytosol | 4.1.1.28 | 1423761_._3_._peg_._480 | -
L-Tryptophan decarboxy-lyase | L-Tryptophan + H+ => CO2 + Tryptamine | cytosol | 4.1.1.105, 4.1.1.28 | 1423761_._3_._peg_._480 | -
rxn03366 | H2O + NADP + 5-(2'-Formylethyl)-4,6-dihydroxypicolinate <=> NADPH + 2 H+ + 5-(2'-Carboxyethyl)-4,6-dihydroxypicolinate | cytosol | 1.2.1.- | 1423761_._3_._peg_._718 | -
rxn03365 | H2O + NAD + 5-(2'-Formylethyl)-4,6-dihydroxypicolinate <=> NADH + 2 H+ + 5-(2'-Carboxyethyl)-4,6-dihydroxypicolinate | cytosol | 1.2.1.- | 1423761_._3_._peg_._718 | -
5-Hydroxy-L-tryptophan decarboxy-lyase | H+ + 5-Hydroxy-L-tryptophan <=> CO2 + Serotonin | cytosol | 4.1.1.28 | 1423761_._3_._peg_._480 | -

Subsystem: Tryptophan metabolism